One subsystem of bin_007 (David-Lee86/min-com-choc), a genome-scale metabolic model of an organism or community that the file does not name: 3 reactions and 3 genes.

1. RXN-19306
   β-nicotinate D-ribonucleotide + 5-methylbenzimidazole → 5-methylbenzimidazole ribotide phosphate + nicotinate + H+  (cytosol)
   Genes: bin_007_contig28_231627_232592_+

2. RXN-19307
   adenosylcobinamide-GDP + 5-methylbenzimidazole ribotide phosphate → Coα-[α-(5-methylbenzimidazolyl)]-Coβ-adenosylcobamide 5'-phosphate + GMP + H+  (cytosol)
   Genes: bin_007_contig28_233073_233804_+

3. RXN-19324
   Coα-[α-(5-methylbenzimidazolyl)]-Coβ-adenosylcobamide 5'-phosphate + H2O → Coα-[α-(5-methylbenzimidazolyl)]-Coβ-adenosylcobamide + phosphate  (cytosol)
   Genes: bin_007_contig28_232369_233076_+

Subsystem: 5-methylbenzimidazolyl adenosylcobamide biosynthesis from adenosylcobinamide-GDP